Pathway: Peroxisome - Acinetobacter sp. LUNF3
KEGG pathway acif04146
Organism: Acinetobacter sp. LUNF3 (Prokaryotes > Bacteria > other Gammaproteobacteria > Acinetobacter)
Genes are placed on KEGG's reference pathway by orthology. The organism may not use every step.
Only part of this genome's gene assignments is listed here.
Class: Cellular Processes > Transport and catabolism

[Genes]
- icd (MN200_06980): NADP-dependent isocitrate dehydrogenase [K00031; EC 1.1.1.42]
- MN200_13000: CoA transferase [K01796; EC 5.1.99.4]
- nudC (MN200_04065): NAD+ diphosphatase [K03426; EC 3.6.1.22]
- nudC (MN200_05760): NAD+ diphosphatase [K03426; EC 3.6.1.22]
- MN200_04005: catalase [K03781; EC 1.11.1.6]
- MN200_11410: superoxide dismutase [K04564; EC 1.15.1.1]
- sodC (MN200_14420): superoxide dismutase, Cu-Zn family [K04565; EC 1.15.1.1]
